One subsystem of Model Exported from COBRA Toolbox (emilpaulitz/PCM), a genome-scale metabolic model of an organism or community that the file does not name: 3 reactions and 3 genes.

- L-Arginine + 1.92361 prot_Q9SI64 → Agmatine + CO2, carbon dioxide in the chloroplast. L-arginine carboxy-lyase (agmatine-forming) (EC 4.1.1.19), encoded by At2g16500. Imported from aragem model, gpr from Uniprot
- H2O, water + Agmatine + 3.51667 prot_Q9ZPF5 → Urea + Putrescine in the chloroplast. agmatine amidinohydrolase (EC 3.5.3.11), encoded by At4g08870. Imported from aragem model, gpr from Uniprot
- L-Arginine + 1.94997 prot_O23141 → Agmatine + CO2, carbon dioxide in the chloroplast. L-arginine carboxy-lyase (agmatine-forming) (EC 4.1.1.19), encoded by At4g34710. Imported from aragem model, gpr from Uniprot

Subsystem: MetaCyc:putrescine biosynthesis I